Salmonella enterica subsp. enterica serovar Typhimurium str. LT2 (cnapy-org/metabolic-pathway-maps): 4 hydroxyphenylacetate catabolism
Organism: Salmonella enterica subsp. enterica serovar Typhimurium str. LT2
10 reactions and 9 genes.

- FAD + H+ + NADH => FADH2 + NAD+ in the cytosol. FAD reductase (EC 1.5.1.36, 1.5.1.37, 1.5.1.45), encoded by ubiB.
- FAD + H+ + NADH => FADH2 + NAD+ in the cytosol. FAD reductase (EC 1.5.1.36, 1.5.1.37, 1.5.1.45), encoded by hpaC.
- 4 Hydroxyphenylacetic acid C8H8O3 + H+ + NADH + O2 => 3-4-Dihydroxyphenylacetate + H2O + NAD+ in the cytosol. 4 hydroxyphenylacetate 3 monooxygenase nadh (EC 1.14.14.9), encoded by hpaC or hpaB.
- 3-4-Dihydroxyphenylacetate + O2 => 2-Hydroxy-5-carboxymethylmuconate-Semialdehyde + H+ in the cytosol. 3 4 dihydroxyphenylacetate 2 3 dioxygenase (EC 1.13.11.15), encoded by hpaD.
- 2-Hydroxy-5-carboxymethylmuconate-Semialdehyde + H2O + NAD+ => 5-Carboxymethyl-2-hydroxymuconate + 2 H+ + NADH in the cytosol. 4 carboxy 2 hydroxymuconate 6 semialdehyde dehydrogenase, encoded by hpaE.
- 5-Carboxymethyl-2-hydroxymuconate => 5-Carboxy-2-oxohept-3-enedioate in the cytosol. 5 carboxymethyl 2 hydroxymuconate delta isomerase, encoded by hpaF.
- 5-Carboxy-2-oxohept-3-enedioate + H+ => 2-Hydroxyhepta-2-4-dienedioate + CO2 in the cytosol. 5 carboxy 2 oxohept 3 enedioate decarboxylation, encoded by hpaG.
- 2-Hydroxyhepta-2-4-dienedioate + H2O => 4-Hydroxy-2-ketopimelate in the cytosol. 2hh24dd hydratase, encoded by hpaH.
- 4-Hydroxy-2-ketopimelate => Pyruvate + Succinic semialdehyde in the cytosol. 4h2kpi Lyase (EC 4.1.2.52), encoded by hpaI.
- 4 Hydroxyphenylacetic acid C8H8O3 + FADH2 + O2 => 3-4-Dihydroxyphenylacetate + FAD + H2O in the cytosol. 4 hydroxyphenylacetate 3 monooxygenase FADH2 (EC 1.14.14.9), encoded by hpaB.